44275.5 (emmamglass/PATHGENN): Citrate cycle (TCA cycle)
Organism: Leptospira interrogans serovar Copenhageni
12 reactions and 16 genes.
The model file names no subsystems; reactions are grouped by the subsystem or pathway that their identifiers have in BiGG, VMH, KEGG or MetaCyc, so a group may be only a fragment of its pathway.
Identifiers like lil:LA_1898 are KEGG genes, often of other species, which seem to stand in for this genome's matching genes.

1. Complex_II, EC 1.3.5.1
   Succinate + Q <=> Fumarate + QH2  (cytosol)
   Genes: lil:LA_1898 or lil:LA_1896 or caba:SBC2_75270 or lil:LA_1897

2. Fumarate Hydratase, EC 4.2.1.2
   L-Malate <=> H2O + Fumarate  (cytosol)
   Genes: lil:LA_0185

3. Malate Dehydrogenase (Nad), EC 1.1.1.299, 1.1.1.37
   NAD + L-Malate <=> NADH + Oxaloacetate + H+  (cytosol)
   Genes: lil:LA_2139

4. Citrate Synthase, EC 2.3.3.1, 2.3.3.16, 2.3.3.3
   Oxaloacetate + H2O + Acetyl-CoA => Citrate + CoA + H+  (cytosol)
   Genes: lil:LA_0671 or lil:LA_0790

5. Aconitate Hydratase, EC 4.2.1.3, 4.2.1.4
   Citrate <=> H2O + cis-Aconitate  (cytosol)
   Genes: lic:LIC_20249 or hyf:DTO96_101282

6. Aconitate Hydratase, Cytoplasmic, Putative / Citrate Hydro-Lyase/Aconitase, Putative, EC 4.2.1.3
   cis-Aconitate + H2O <=> Isocitrate  (cytosol)
   Genes: lic:LIC_20249 or hyf:DTO96_101282

7. Isocitrate:Nadp+ Oxidoreductase, EC 1.1.1.42
   Isocitrate + NADP <=> NADPH + H+ + Oxalosuccinate  (cytosol)
   Genes: lil:LA_4067 or lil:LA_4171

8. IDH (ambiguous), EC 1.1.1.42, 4.1.1.-
   Oxalosuccinate + H+ => CO2 + 2-Oxoglutarate  (cytosol)
   Genes: lil:LA_4067 or lil:LA_4171

9. 2-Oxoglutarate Dehydrogenase E1 Component, Putative / Oxoglutarate Decarboxylase, Putative / Alpha-Ketoglutaric Dehydrogenase, Putative, EC 1.2.4.2
   2-Oxoglutarate + TPP + H+ => 3-Carboxy-1-hydroxypropyl-ThPP + CO2  (cytosol)
   Genes: lil:LA_1224

10. 2-oxoglutarate dehydrogenase E1 component, putative / oxoglutarate decarboxylase, putative / alpha-ketoglutaric dehydrogenase, putative, EC 1.2.4.2
   3-Carboxy-1-hydroxypropyl-ThPP + Enzyme N6-(lipoyl)lysine <=> TPP + S-Succinyldihydrolipoamide-E  (cytosol)
   Genes: lil:LA_1224

11. 2-oxoacid dehydrogenase family protein, EC 2.3.1.61
   Succinyl-CoA + Dihydrolipoamide-E <=> S-Succinyldihydrolipoamide-E + CoA  (cytosol)
   Genes: lic:LIC_12476

12. Succinate Thiokinase, EC 6.2.1.5
   ATP + CoA + Succinate <=> ADP + Phosphate + Succinyl-CoA  (cytosol)
   Genes: lil:LA_1102 or lil:LA_1101